Unassigned in Bifidobacterium breve CECT 7263
Subsystem of AGORA2 Bifidobacterium breve CECT 7263, a genome-scale metabolic model of Bifidobacterium breve CECT 7263, version 2.01. It holds 3 reactions and 4 genes.

1. ATP:(R)-Glycerate 3-Phosphotransferase Ec:2.7.1.31 (r0339)
   ATP + D-glycerate → 3-Phospho-D-glycerate + ADP + H+  (cytosol)
   Genes: (WP_003832107.1 or CECT7263_RS04375) or CECT7263_RS00430
   MetaNetX MNXR2756

2. Isocitrate:NADP+ Oxidoreductase (Decarboxylating) Ec:1.1.1.42 (r0422)
   Isocitrate + NADP+ ⇌ oxalatosuccinate(3-) + H+ + NADPH  (cytosol)
   Genes: CECT7263_RS05875
   KEGG R01899; MetaNetX MNXR105340

3. Oxalosuccinate:NADP+ Oxidoreductase (Decarboxylating) Ec:1.1.1.42 (r0082)
   oxalatosuccinate(3-) + H+ → 2-Oxoglutarate + CO2  (cytosol)
   Genes: CECT7263_RS05875
   KEGG R00268; MetaNetX MNXR105305

Genes: CECT7263_RS05875, WP_003832107.1, CECT7263_RS04375, CECT7263_RS00430